Drug metabolism - cytochrome P450 in Lacticaseibacillus zeae DSM 20178 = KCTC 3804
Subsystem of Lactobacillus zeae DSM 20178 = KCTC 3804 (Tjmoutinho/Lactobacillus), a genome-scale metabolic model of Lacticaseibacillus zeae DSM 20178 = KCTC 3804. It holds 3 reactions and 2 genes.
The model file names no subsystems; reactions are grouped by the subsystem or pathway that their identifiers have in BiGG, VMH, KEGG or MetaCyc, so a group may be only a fragment of its pathway.

reaction | equation | compartment | EC | gene rule | PMID
rxn11838_c: 4-hydroxy-5-phenyltetrahydro-1,3-oxazin-2-one:NAD+ oxidoreductase | NAD + 4-Hydroxy-5-phenyltetrahydro-1,3-oxazin-2-one <=> NADH + H+ + 5-Phenyl-1,3-oxazinane-2,4-dione | cytosol | 1.1.1.1 | 1423816_._3_._peg_._1119 or 1423816_._3_._peg_._2585 | -
rxn11809_c: alcophosphamide:NAD+ oxidoreductase | NADH + H+ + Aldophosphamide <=> NAD + Alcophosphamide | cytosol | 1.1.1.1 | 1423816_._3_._peg_._1119 or 1423816_._3_._peg_._2585 | -
rxn11834_c: 2-phenyl-1,3-propanediol monocarbamate:NAD+ oxidoreductase | NAD + 2-Phenyl-1,3-propanediol monocarbamate <=> NADH + H+ + 3-Carbamoyl-2-phenylpropionaldehyde | cytosol | 1.1.1.1 | 1423816_._3_._peg_._1119 or 1423816_._3_._peg_._2585 | -